Bile acid metabolism in Clostridium sp 7 3 54FAA
Subsystem of AGORA2 Clostridium sp 7 3 54FAA, a genome-scale metabolic model of Clostridium sp 7 3 54FAA, version 2.01. It holds 4 reactions and 1 gene.

- glycochenodeoxycholate + H2O → chenodeoxycholate + Glycine + H+ in the extracellular space. Glycochenodeoxycholate hydrolysis by bile salt hydrolase (EC 3.5.1.24), encoded by 665940.3.101_18.peg.
- glycocholate + H2O → Cholate + Glycine + H+ in the extracellular space. Glycocholate hydrolysis by bile salt hydrolase (EC 3.5.1.24), encoded by 665940.3.101_18.peg.
- H2O + taurochenodeoxycholate → chenodeoxycholate + H+ + Taurine in the extracellular space. Taurochenodeoxycholate hydrolysis by bile salt hydrolase (EC 3.5.1.24, EC 3.5.1.74), encoded by 665940.3.101_18.peg.
- H2O + taurocholate → Cholate + H+ + Taurine in the extracellular space. Taurocholate hydrolysis by bile salt hydrolase (EC 3.5.1.24), encoded by 665940.3.101_18.peg.